Glycerophospholipid metabolism in Selenomonas bovis DSM 23594
Subsystem of EMBL GEMs Selenomonas bovis DSM 23594, a genome-scale metabolic model of Selenomonas bovis DSM 23594. It holds 99 reactions and 8 genes.
The model file names no subsystems; reactions are grouped by the subsystem or pathway that their identifiers have in BiGG, VMH, KEGG or MetaCyc, so a group may be only a fragment of its pathway.

- Dodecanoyl-ACP (n-C12:0ACP) + H+ + Phosphate -> Acyl carrier protein + Dodecanoly-phosphate (n-C12:0) in the cytosol. Acyl-(acyl carrier protein):phosphate acyltransferase (C12:0), encoded by WP_026327875.1.
- Dodecanoly-phosphate (n-C12:0) + Glycerol 3-phosphate -> 1-dodecanoyl-sn-glycerol 3-phosphate + H+ + Phosphate in the cytosol. Acyl-phosphate:glycerol-3-phosphate acyltransferase (C12:0), encoded by WP_019541755.1.
- 1-dodecanoyl-sn-glycerol 3-phosphate + Dodecanoyl-ACP (n-C12:0ACP) -> Acyl carrier protein + 1,2-didodecanoyl-sn-glycerol 3-phosphate in the cytosol. 1-tetradecanoyl-sn-glycerol 3-phosphate O-acyltransferase (n-C12:0) (EC 2.3.1.51), no gene assigned.
- CTP + H+ + 1,2-didodecanoyl-sn-glycerol 3-phosphate -> CDP-1,2-didodecanoylglycerol + Diphosphate in the cytosol. CDP-diacylglycerol synthetase (n-C12:0) (EC 2.7.7.41), encoded by WP_019542773.1 or WP_019543236.1.
- CDP-1,2-didodecanoylglycerol + L-Serine -> CMP + H+ + Phosphatidylserine (didodecanoyl, n-C12:0) in the cytosol. Phosphatidylserine syntase (n-C12:0) (EC 2.7.8.8), encoded by WP_019541601.1.
- H+ + Phosphatidylserine (didodecanoyl, n-C12:0) -> CO2 + Phosphatidylethanolamine (didodecanoyl, n-C12:0) in the cytosol. Phosphatidylserine decarboxylase (n-C12:0) (EC 4.1.1.65), encoded by WP_051081639.1.
- H+ + Myristoyl-ACP (n-C14:0ACP) + Phosphate -> Acyl carrier protein + Tetradecanoyl-phosphate (n-C14:0) in the cytosol. Acyl-(acyl carrier protein):phosphate acyltransferase (C14:0), encoded by WP_026327875.1.
- Glycerol 3-phosphate + Tetradecanoyl-phosphate (n-C14:0) -> 1-tetradecanoyl-sn-glycerol 3-phosphate + H+ + Phosphate in the cytosol. Acyl-phosphate:glycerol-3-phosphate acyltransferase (C14:0), encoded by WP_019541755.1.
- 1-tetradecanoyl-sn-glycerol 3-phosphate + Myristoyl-ACP (n-C14:0ACP) -> Acyl carrier protein + 1,2-ditetradecanoyl-sn-glycerol 3-phosphate in the cytosol. 1-tetradecanoyl-sn-glycerol 3-phosphate O-acyltransferase (n-C14:0) (EC 2.3.1.51), no gene assigned.
- CTP + H+ + 1,2-ditetradecanoyl-sn-glycerol 3-phosphate -> CDP-1,2-ditetradecanoylglycerol + Diphosphate in the cytosol. CDP-diacylglycerol synthetase (n-C14:0) (EC 2.7.7.41), encoded by WP_019542773.1 or WP_019543236.1.
- CDP-1,2-ditetradecanoylglycerol + L-Serine -> CMP + H+ + Phosphatidylserine (ditetradecanoyl, n-C14:0) in the cytosol. Phosphatidylserine syntase (n-C14:0), encoded by WP_019541601.1.
- H+ + Phosphatidylserine (ditetradecanoyl, n-C14:0) -> CO2 + Phosphatidylethanolamine (ditetradecanoyl, n-C14:0) in the cytosol. Phosphatidylserine decarboxylase (n-C14:0), encoded by WP_051081639.1.
- H2O + Tetradecanoyl-phosphate (n-C14:0) -> 2 H+ + Phosphate + Tetradecanoate (n-C14:0) in the cytosol. Acylphosphatase (C14:0), encoded by WP_020700419.1.
- H+ + Phosphate + Cis-tetradec-7-enoyl-[acyl-carrier protein] (n-C14:1) -> Acyl carrier protein + Tetradecanoyl-phosphate (n-C14:1) in the cytosol. Acyl-(acyl carrier protein):phosphate acyltransferase (C14:1), encoded by WP_026327875.1.
- Glycerol 3-phosphate + Tetradecanoyl-phosphate (n-C14:1) -> 1-tetradec-7-enoyl-sn-glycerol 3-phosphate + H+ + Phosphate in the cytosol. Acyl-phosphate:glycerol-3-phosphate acyltransferase (C14:1), encoded by WP_019541755.1.
- 1-tetradec-7-enoyl-sn-glycerol 3-phosphate + Cis-tetradec-7-enoyl-[acyl-carrier protein] (n-C14:1) -> Acyl carrier protein + 1,2-ditetradec-7-enoyl-sn-glycerol 3-phosphate in the cytosol. 1-tetradec-7-enoyl-sn-glycerol 3-phosphate O-acyltransferase (n-C14:1) (EC 2.3.1.51), no gene assigned.
- CTP + H+ + 1,2-ditetradec-7-enoyl-sn-glycerol 3-phosphate -> CDP-1,2-ditetradec-7-enoylglycerol + Diphosphate in the cytosol. CDP-diacylglycerol synthetase (n-C14:1) (EC 2.7.7.41), encoded by WP_019542773.1.
- CDP-1,2-ditetradec-7-enoylglycerol + L-Serine -> CMP + H+ + Phosphatidylserine (ditetradec-7-enoyl, n-C14:1) in the cytosol. Phosphatidylserine syntase (n-C14:1), encoded by WP_019541601.1.
- H+ + Phosphatidylserine (ditetradec-7-enoyl, n-C14:1) -> CO2 + Phosphatidylethanolamine (ditetradec-7-enoyl, n-C14:1) in the cytosol. Phosphatidylserine decarboxylase (n-C14:1), encoded by WP_051081639.1.
- H+ + Palmitoyl-ACP (n-C16:0ACP) + Phosphate -> Acyl carrier protein + Hexadecanoyl-phosphate (n-C16:0) in the cytosol. Acyl-(acyl carrier protein):phosphate acyltransferase (C16:0), encoded by WP_026327875.1.
- Glycerol 3-phosphate + Hexadecanoyl-phosphate (n-C16:0) -> 1-hexadecanoyl-sn-glycerol 3-phosphate + H+ + Phosphate in the cytosol. Acyl-phosphate:glycerol-3-phosphate acyltransferase (C16:0), encoded by WP_019541755.1.
- 1-hexadecanoyl-sn-glycerol 3-phosphate + Palmitoyl-ACP (n-C16:0ACP) -> Acyl carrier protein + 1,2-dihexadecanoyl-sn-glycerol 3-phosphate in the cytosol. 1-hexadecanoyl-sn-glycerol 3-phosphate O-acyltransferase (n-C16:0) (EC 2.3.1.51), encoded by WP_019541760.1.
- CTP + H+ + 1,2-dihexadecanoyl-sn-glycerol 3-phosphate -> CDP-1,2-dihexadecanoylglycerol + Diphosphate in the cytosol. CDP-diacylglycerol synthetase (n-C16:0) (EC 2.7.7.41), encoded by WP_019542773.1 or WP_019543236.1.
- CDP-1,2-dihexadecanoylglycerol + Glycerol 3-phosphate -> CMP + H+ + Phosphatidylglycerophosphate (dihexadecanoyl, n-C16:0) in the cytosol. Phosphatidylglycerol synthase (n-C16:0) (EC 2.7.8.5), no gene assigned.
- H2O + Phosphatidylglycerophosphate (dihexadecanoyl, n-C16:0) -> Phosphatidylglycerol (dihexadecanoyl, n-C16:0) + Phosphate in the cytosol. Phosphatidylglycerol phosphate phosphatase (n-C16:0) (EC 3.1.3.27), no gene assigned.
- CDP-1,2-dihexadecanoylglycerol + L-Serine -> CMP + H+ + Phosphatidylserine (dihexadecanoyl, n-C16:0) in the cytosol. Phosphatidylserine syntase (n-C16:0) (EC 2.7.8.8), encoded by WP_019541601.1.
- H+ + Phosphatidylserine (dihexadecanoyl, n-C16:0) -> CO2 + Phosphatidylethanolamine (dihexadecanoyl, n-C16:0) in the cytosol. Phosphatidylserine decarboxylase (n-C16:0) (EC 4.1.1.65), encoded by WP_051081639.1.
- H2O + Hexadecanoyl-phosphate (n-C16:0) -> 2 H+ + Hexadecanoate (n-C16:0) + Phosphate in the cytosol. Acylphosphatase (C16:0), encoded by WP_020700419.1.
- H+ + Cis-hexadec-9-enoyl-[acyl-carrier protein] (n-C16:1) + Phosphate -> Acyl carrier protein + Hexadecanoyl-phosphate (n-C16:1) in the cytosol. Acyl-(acyl carrier protein):phosphate acyltransferase (C16:1), encoded by WP_026327875.1.
- Glycerol 3-phosphate + Hexadecanoyl-phosphate (n-C16:1) -> 1-hexadec-9-enoyl-sn-glycerol 3-phosphate + H+ + Phosphate in the cytosol. Acyl-phosphate:glycerol-3-phosphate acyltransferase (C16:1), encoded by WP_019541755.1.
- 1-hexadec-9-enoyl-sn-glycerol 3-phosphate + Cis-hexadec-9-enoyl-[acyl-carrier protein] (n-C16:1) -> Acyl carrier protein + 1,2-dihexadec-9-enoyl-sn-glycerol 3-phosphate in the cytosol. 1-hexadec-7-enoyl-sn-glycerol 3-phosphate O-acyltransferase (n-C16:1) (EC 2.3.1.51), encoded by WP_019541760.1.
- CTP + H+ + 1,2-dihexadec-9-enoyl-sn-glycerol 3-phosphate -> CDP-1,2-dihexadec-9-enoylglycerol + Diphosphate in the cytosol. CDP-diacylglycerol synthetase (n-C16:1) (EC 2.7.7.41), encoded by WP_019542773.1 or WP_019543236.1.
- CDP-1,2-dihexadec-9-enoylglycerol + Glycerol 3-phosphate -> CMP + H+ + Phosphatidylglycerophosphate (dihexadec-9-enoyl, n-C16:1) in the cytosol. Phosphatidylglycerol synthase (n-C16:1) (EC 2.7.8.5), no gene assigned.
- H2O + Phosphatidylglycerophosphate (dihexadec-9-enoyl, n-C16:1) -> Phosphatidylglycerol (dihexadec-9-enoyl, n-C16:1) + Phosphate in the cytosol. Phosphatidylglycerol phosphate phosphatase (n-C16:1) (EC 3.1.3.27), no gene assigned.
- CDP-1,2-dihexadec-9-enoylglycerol + L-Serine -> CMP + H+ + Phosphatidylserine (dihexadec-9-enoyl, n-C16:1) in the cytosol. Phosphatidylserine syntase (n-C16:1) (EC 2.7.8.8), encoded by WP_019541601.1.
- H+ + Phosphatidylserine (dihexadec-9-enoyl, n-C16:1) -> CO2 + Phosphatidylethanolamine (dihexadec-9enoyl, n-C16:1) in the cytosol. Phosphatidylserine decarboxylase (n-C16:1) (EC 4.1.1.65), encoded by WP_051081639.1.
- H2O + Hexadecanoyl-phosphate (n-C16:1) -> 2 H+ + Hexadecenoate (n-C16:1) + Phosphate in the cytosol. Acylphosphatase (C16:1), encoded by WP_020700419.1.
- H+ + Octadecanoyl-ACP (n-C18:0ACP) + Phosphate -> Acyl carrier protein + Octadecanoyl-phosphate (n-C18:0) in the cytosol. Acyl-(acyl carrier protein):phosphate acyltransferase (C18:0), encoded by WP_026327875.1.
- Glycerol 3-phosphate + Octadecanoyl-phosphate (n-C18:0) -> 1-octadecanoyl-sn-glycerol 3-phosphate + H+ + Phosphate in the cytosol. Acyl-phosphate:glycerol-3-phosphate acyltransferase (C18:0), encoded by WP_019541755.1.
- 1-octadecanoyl-sn-glycerol 3-phosphate + Octadecanoyl-ACP (n-C18:0ACP) -> Acyl carrier protein + 1,2-dioctadecanoyl-sn-glycerol 3-phosphate in the cytosol. 1-octadecanoyl-sn-glycerol 3-phosphate O-acyltransferase (n-C18:0) (EC 2.3.1.51), encoded by WP_019541760.1.
- CTP + H+ + 1,2-dioctadecanoyl-sn-glycerol 3-phosphate -> CDP-1,2-dioctadecanoylglycerol + Diphosphate in the cytosol. CDP-diacylglycerol synthetase (n-C18:0) (EC 2.7.7.41), encoded by WP_019542773.1 or WP_019543236.1.
- CDP-1,2-dioctadecanoylglycerol + Glycerol 3-phosphate -> CMP + H+ + Phosphatidylglycerophosphate (dioctadecanoyl, n-C18:0) in the cytosol. Phosphatidylglycerol synthase (n-C18:0) (EC 2.7.8.5), no gene assigned.
- CDP-1,2-dioctadecanoylglycerol + L-Serine -> CMP + H+ + Phosphatidylserine (dioctadecanoyl, n-C18:0) in the cytosol. Phosphatidylserine syntase (n-C18:0) (EC 2.7.8.8), encoded by WP_019541601.1.
- H+ + Phosphatidylserine (dioctadecanoyl, n-C18:0) -> CO2 + Phosphatidylethanolamine (dioctadecanoyl, n-C18:0) in the cytosol. Phosphatidylserine decarboxylase (n-C18:0) (EC 4.1.1.65), encoded by WP_051081639.1.
- H+ + Cis-octadec-11-enoyl-[acyl-carrier protein] (n-C18:1) + Phosphate -> Acyl carrier protein + Octadecanoyl-phosphate (n-C18:1) in the cytosol. Acyl-(acyl carrier protein):phosphate acyltransferase (C18:1), encoded by WP_026327875.1.
- Glycerol 3-phosphate + Octadecanoyl-phosphate (n-C18:1) -> 1-octadec-11-enoyl-sn-glycerol 3-phosphate + H+ + Phosphate in the cytosol. Acyl-phosphate:glycerol-3-phosphate acyltransferase (C18:1), encoded by WP_019541755.1.
- 1-octadec-11-enoyl-sn-glycerol 3-phosphate + Cis-octadec-11-enoyl-[acyl-carrier protein] (n-C18:1) -> Acyl carrier protein + 1,2-dioctadec-11-enoyl-sn-glycerol 3-phosphate in the cytosol. 1-octadec-7-enoyl-sn-glycerol 3-phosphate O-acyltransferase (n-C18:1) (EC 2.3.1.51), encoded by WP_019541760.1.
- CTP + H+ + 1,2-dioctadec-11-enoyl-sn-glycerol 3-phosphate -> CDP-1,2-dioctadec-11-enoylglycerol + Diphosphate in the cytosol. CDP-diacylglycerol synthetase (n-C18:1) (EC 2.7.7.41), encoded by WP_019542773.1 or WP_019543236.1.
- CDP-1,2-dioctadec-11-enoylglycerol + Glycerol 3-phosphate -> CMP + H+ + Phosphatidylglycerophosphate (dioctadec-11-enoyl, n-C18:1) in the cytosol. Phosphatidylglycerol synthase (n-C18:1) (EC 2.7.8.5), no gene assigned.
- H2O + Phosphatidylglycerophosphate (dioctadec-11-enoyl, n-C18:1) -> Phosphatidylglycerol (dioctadec-11-enoyl, n-C18:1) + Phosphate in the cytosol. Phosphatidylglycerol phosphate phosphatase (n-C18:1) (EC 3.1.3.27), no gene assigned.
- CDP-1,2-dioctadec-11-enoylglycerol + L-Serine -> CMP + H+ + Phosphatidylserine (dioctadec-11-enoyl, n-C18:1) in the cytosol. Phosphatidylserine syntase (n-C18:1) (EC 2.7.8.8), encoded by WP_019541601.1.
- H+ + Phosphatidylserine (dioctadec-11-enoyl, n-C18:1) -> CO2 + Phosphatidylethanolamine (dioctadec-11-enoyl, n-C18:1) in the cytosol. Phosphatidylserine decarboxylase (n-C18:1) (EC 4.1.1.65), encoded by WP_051081639.1.
- H2O + Octadecanoyl-phosphate (n-C18:1) -> 2 H+ + Octadecenoate (n-C18:1) + Phosphate in the cytosol. Acylphosphatase (C18:1), encoded by WP_020700419.1.
- 1,2-Diacyl-sn-glycerol (dihexadecanoyl, n-C16:0) + ATP -> ADP + H+ + 1,2-dihexadecanoyl-sn-glycerol 3-phosphate in the cytosol. Diacylglycerol kinase (n-C16:0) (EC 2.7.1.107), no gene assigned.
- 1,2-Diacyl-sn-glycerol (dihexadec-9-enoyl, n-C16:1) + ATP -> ADP + H+ + 1,2-dihexadec-9-enoyl-sn-glycerol 3-phosphate in the cytosol. Diacylglycerol kinase (n-C16:1), no gene assigned.
- 1,2-Diacyl-sn-glycerol (dioctadec-11-enoyl, n-C18:1) + ATP -> ADP + H+ + 1,2-dioctadec-11-enoyl-sn-glycerol 3-phosphate in the cytosol. Diacylglycerol kinase (n-C18:1), no gene assigned.
- 2-hexadecanoyl-sn-glycerol 3-phosphate + H2O -> Glycerol 3-phosphate + 2 H+ + Hexadecanoate (n-C16:0) in the cytosol. Lysophospholipase L2 (2-acylglycerophosphotidate, n-C16:0) (EC 3.1.1.5), no gene assigned.
- Glycerol 3-phosphate + Palmitoyl-ACP (n-C16:0ACP) -> 1-hexadecanoyl-sn-glycerol 3-phosphate + Acyl carrier protein in the cytosol. Glycerol-3-phosphate acyltransferase (C16:0) (EC 2.3.1.15), encoded by WP_019541755.1.
- Glycerol 3-phosphate + Cis-hexadec-9-enoyl-[acyl-carrier protein] (n-C16:1) -> 1-hexadec-9-enoyl-sn-glycerol 3-phosphate + Acyl carrier protein in the cytosol. Glycerol-3-phosphate acyltransferase (C16:1) (EC 2.3.1.15), encoded by WP_019541755.1.
- Glycerol 3-phosphate + Octadecanoyl-ACP (n-C18:0ACP) -> 1-octadecanoyl-sn-glycerol 3-phosphate + Acyl carrier protein in the cytosol. Glycerol-3-phosphate acyltransferase (C18:0) (EC 2.3.1.15), encoded by WP_019541755.1.
- Glycerol 3-phosphate + Cis-octadec-11-enoyl-[acyl-carrier protein] (n-C18:1) -> 1-octadec-11-enoyl-sn-glycerol 3-phosphate + Acyl carrier protein in the cytosol. Glycerol-3-phosphate acyltransferase (C18:1) (EC 2.3.1.15), encoded by WP_019541755.1.
- 2-hexadec-9-enoyl-sn-glycerol 3-phosphate + H2O -> Glycerol 3-phosphate + 2 H+ + Hexadecenoate (n-C16:1) in the cytosol. Lysophospholipase L2 (2-acylglycerophosphotidate, n-C16:1), no gene assigned.
- 2-octadecanoyl-sn-glycerol 3-phosphate + H2O -> Glycerol 3-phosphate + 2 H+ + Octadecanoate (n-C18:0) in the cytosol. Lysophospholipase L2 (2-acylglycerophosphotidate, n-C18:0) (EC 3.1.1.5), no gene assigned.
- 2-Acyl-sn-glycero-3-phosphoglycerol (n-C18:0) + ATP + Octadecanoate (n-C18:0) -> AMP + Phosphatidylglycerol (dioctadecanoyl, n-C18:0) + Diphosphate in the cytosol. 2-acyl-glycerophospho-glycerol acyltransferase (n-C18:0), no gene assigned.
- 2-octadec-11-enoyl-sn-glycerol 3-phosphate + H2O -> Glycerol 3-phosphate + 2 H+ + Octadecenoate (n-C18:1) in the cytosol. Lysophospholipase L2 (2-acylglycerophosphotidate, n-C18:1), no gene assigned.
- 2-Acyl-sn-glycero-3-phosphoglycerol (n-C16:1) + H2O -> Glycerophosphoglycerol + H+ + Hexadecenoate (n-C16:1) in the cytosol. Lysophospholipase L2 (2-acylglycerophosphoglycerol, n-C16:1), no gene assigned.
- Glycerophosphoglycerol + H2O -> Glycerol + Glycerol 3-phosphate + H+ in the cytosol. Glycerophosphodiester phosphodiesterase (Glycerophosphoglycerol) (EC 3.1.4.46), no gene assigned.
- H2O + Phosphatidylglycerophosphate (dihexadecanoyl, n-C16:0) -> Phosphatidylglycerol (dihexadecanoyl, n-C16:0) + Phosphate in the periplasm. Phosphatidylglycerol phosphate phosphatase (periplasm, n-C16:0) (EC 3.1.3.27), no gene assigned.
- 2 Phosphatidylglycerol (dihexadecanoyl, n-C16:0) <-> Cardiolipin (tetrahexadecanoyl, n-C16:0) + Glycerol in the periplasm. Cardiolipin synthase (periplasmic, n-C16:0), no gene assigned.
- Cardiolipin (tetrahexadecanoyl, n-C16:0) + H2O -> H+ + 1,2-dihexadecanoyl-sn-glycerol 3-phosphate + Phosphatidylglycerol (dihexadecanoyl, n-C16:0) in the periplasm. Cardiolipin hydrolase (periplasm, n-C16:0), no gene assigned.
- H2O + 1,2-dihexadecanoyl-sn-glycerol 3-phosphate -> 1,2-Diacyl-sn-glycerol (dihexadecanoyl, n-C16:0) + Phosphate in the periplasm. Phosphatidate phosphatase (periplasmic, n-C16:0) (EC 3.1.3.4), no gene assigned.
- H2O + 1,2-dihexadecanoyl-sn-glycerol 3-phosphate -> 2-hexadecanoyl-sn-glycerol 3-phosphate + Hexadecanoate (n-C16:0) in the periplasm. Phospholipase A1 (phosphatidate, n-C16:0) (periplasm) (EC 3.1.1.32), no gene assigned.
- 2 Phosphatidylglycerol (dihexadec-9-enoyl, n-C16:1) <-> Cardiolipin (tetrahexadec-9-enoyl, n-C16:1) + Glycerol in the periplasm. Cardiolipin synthase (periplasmic, n-C16:1), no gene assigned.
- Cardiolipin (tetrahexadec-9-enoyl, n-C16:1) + H2O -> H+ + 1,2-dihexadec-9-enoyl-sn-glycerol 3-phosphate + Phosphatidylglycerol (dihexadec-9-enoyl, n-C16:1) in the periplasm. Cardiolipin hydrolase (periplasm, n-C16:1), no gene assigned.
- H2O + 1,2-dihexadec-9-enoyl-sn-glycerol 3-phosphate -> 1,2-Diacyl-sn-glycerol (dihexadec-9-enoyl, n-C16:1) + Phosphate in the periplasm. Phosphatidate phosphatase (periplasmic, n-C16:1), no gene assigned.
- H2O + 1,2-dihexadec-9-enoyl-sn-glycerol 3-phosphate -> 2-hexadec-9-enoyl-sn-glycerol 3-phosphate + Hexadecenoate (n-C16:1) in the periplasm. Phospholipase A1 (phosphatidate, n-C16:1) (periplasm), no gene assigned.
- H2O + Phosphatidylglycerol (dihexadec-9-enoyl, n-C16:1) -> 2-Acyl-sn-glycero-3-phosphoglycerol (n-C16:1) + H+ + Hexadecenoate (n-C16:1) in the periplasm. Phospholipase A1 (phosphatidylglycerol, n-C16:1) (periplasm), no gene assigned.
- 2 Phosphatidylglycerol (dioctadecanoyl, n-C18:0) <-> Cardiolipin (tetraoctadecanoyl, n-C18:0) + Glycerol in the periplasm. Cardiolipin synthase (periplasmic, n-C18:0), no gene assigned.
- Cardiolipin (tetraoctadecanoyl, n-C18:0) + H2O -> H+ + 1,2-dioctadecanoyl-sn-glycerol 3-phosphate + Phosphatidylglycerol (dioctadecanoyl, n-C18:0) in the periplasm. Cardiolipin hydrolase (periplasm, n-C18:0), no gene assigned.
- H2O + 1,2-dioctadecanoyl-sn-glycerol 3-phosphate -> 2-octadecanoyl-sn-glycerol 3-phosphate + Octadecanoate (n-C18:0) in the periplasm. Phospholipase A1 (phosphatidate, n-C18:0) (periplasm) (EC 3.1.1.32), no gene assigned.
- H2O + Phosphatidylglycerol (dioctadecanoyl, n-C18:0) -> 2-Acyl-sn-glycero-3-phosphoglycerol (n-C18:0) + H+ + Octadecanoate (n-C18:0) in the periplasm. Phospholipase A1 (phosphatidylglycerol, n-C18:0) (periplasm), no gene assigned.
- 2 Phosphatidylglycerol (dioctadec-11-enoyl, n-C18:1) <-> Cardiolipin (tetraoctadec-11-enoyl, n-C18:1) + Glycerol in the periplasm. Cardiolipin synthase (periplasmic, n-C18:1), no gene assigned.
- Cardiolipin (tetraoctadec-11-enoyl, n-C18:1) + H2O -> H+ + 1,2-dioctadec-11-enoyl-sn-glycerol 3-phosphate + Phosphatidylglycerol (dioctadec-11-enoyl, n-C18:1) in the periplasm. Cardiolipin hydrolase (periplasm, n-C18:1), no gene assigned.
- H2O + 1,2-dioctadec-11-enoyl-sn-glycerol 3-phosphate -> 1,2-Diacyl-sn-glycerol (dioctadec-11-enoyl, n-C18:1) + Phosphate in the periplasm. Phosphatidate phosphatase (periplasmic, n-C18:1), no gene assigned.
- H2O + 1,2-dioctadec-11-enoyl-sn-glycerol 3-phosphate -> 2-octadec-11-enoyl-sn-glycerol 3-phosphate + Octadecenoate (n-C18:1) in the periplasm. Phospholipase A1 (phosphatidate, n-C18:1) (periplasm), no gene assigned.
- H2O + Phosphatidylglycerophosphate (dihexadec-9-enoyl, n-C16:1) -> Phosphatidylglycerol (dihexadec-9-enoyl, n-C16:1) + Phosphate in the periplasm. Phosphatidylglycerol phosphate phosphatase (periplasm, n-C16:1) (EC 3.1.3.27), no gene assigned.
- H2O + Phosphatidylglycerophosphate (dioctadecanoyl, n-C18:0) -> Phosphatidylglycerol (dioctadecanoyl, n-C18:0) + Phosphate in the periplasm. Phosphatidylglycerol phosphate phosphatase (periplasm, n-C18:0) (EC 3.1.3.27), no gene assigned.
- H2O + Phosphatidylglycerophosphate (dioctadec-11-enoyl, n-C18:1) -> Phosphatidylglycerol (dioctadec-11-enoyl, n-C18:1) + Phosphate in the periplasm. Phosphatidylglycerol phosphate phosphatase (periplasm, n-C18:1) (EC 3.1.3.27), no gene assigned.
- H2O + Phosphatidylethanolamine (didodecanoyl, n-C12:0) -> 1-Acyl-sn-glycero-3-phosphoethanolamine (n-C12:0) + Dodecanoate (n-C12:0) + H+ in the periplasm. Phospholipase A2 (phosphatidylethanolamine, n-C12:0) (periplasm), no gene assigned.
- 1-Acyl-sn-glycero-3-phosphoethanolamine (n-C12:0) + H2O -> Dodecanoate (n-C12:0) + Sn-Glycero-3-phosphoethanolamine + H+ in the periplasm. Lysophospholipase L1 (2-acylglycerophosphoethanolamine, n-C12:0) (periplasm), no gene assigned.
- H2O + Phosphatidylethanolamine (ditetradecanoyl, n-C14:0) -> 1-Acyl-sn-glycero-3-phosphoethanolamine (n-C14:0) + H+ + Tetradecanoate (n-C14:0) in the periplasm. Phospholipase A2 (phosphatidylethanolamine, n-C14:0) (periplasm), no gene assigned.
- 1-Acyl-sn-glycero-3-phosphoethanolamine (n-C14:0) + H2O -> Sn-Glycero-3-phosphoethanolamine + H+ + Tetradecanoate (n-C14:0) in the periplasm. Lysophospholipase L1 (2-acylglycerophosphoethanolamine, n-C14:0) (periplasm), no gene assigned.
- H2O + Phosphatidylethanolamine (ditetradec-7-enoyl, n-C14:1) -> 1-Acyl-sn-glycero-3-phosphoethanolamine (n-C14:1) + H+ + Tetradecenoate (n-C14:1) in the periplasm. Phospholipase A2 (phosphatidylethanolamine, n-C14:1) (periplasm), no gene assigned.
- 1-Acyl-sn-glycero-3-phosphoethanolamine (n-C14:1) + H2O -> Sn-Glycero-3-phosphoethanolamine + H+ + Tetradecenoate (n-C14:1) in the periplasm. Lysophospholipase L1 (2-acylglycerophosphoethanolamine, n-C14:1) (periplasm), no gene assigned.
- H2O + Phosphatidylethanolamine (dihexadecanoyl, n-C16:0) -> 1-Acyl-sn-glycero-3-phosphoethanolamine (n-C16:0) + H+ + Hexadecanoate (n-C16:0) in the periplasm. Phospholipase A2 (phosphatidylethanolamine, n-C16:0) (periplasm), no gene assigned.
- 1-Acyl-sn-glycero-3-phosphoethanolamine (n-C16:0) + H2O -> Sn-Glycero-3-phosphoethanolamine + H+ + Hexadecanoate (n-C16:0) in the periplasm. Lysophospholipase L1 (2-acylglycerophosphoethanolamine, n-C16:0) (periplasm), no gene assigned.
- H2O + Phosphatidylethanolamine (dioctadecanoyl, n-C18:0) -> 1-Acyl-sn-glycero-3-phosphoethanolamine (n-C18:0) + H+ + Octadecanoate (n-C18:0) in the periplasm. Phospholipase A2 (phosphatidylethanolamine, n-C18:0) (periplasm), no gene assigned.
- 1-Acyl-sn-glycero-3-phosphoethanolamine (n-C18:0) + H2O -> Sn-Glycero-3-phosphoethanolamine + H+ + Octadecanoate (n-C18:0) in the periplasm. Lysophospholipase L1 (2-acylglycerophosphoethanolamine, n-C18:0) (periplasm), no gene assigned.
- 5 H+ + 3 NADH + Sulfite -> 3 H2O + Hydrogen sulfide + 3 NAD+ in the cytosol. Sulfite reductase, no gene assigned.